One subsystem of AGORA2 Klebsiella sp M5al, a genome-scale metabolic model of Klebsiella sp M5al, version 2.01: 188 reactions and 99 genes.
Reactions are grouped by the subsystem they have in other AGORA2 strains.

reaction | equation | compartment | EC | gene rule | PMID
Demand for ATP, Cytosolic | ATP + H2O → ADP + H+ + phosphate | cytoplasm | - | - | -
DNA replication | → DNA replication | cytoplasm | - | Klebsiella_sp_M5al__.RAST.CDS.4916 and unknown gene and Klebsiella_sp_M5al__.RAST.CDS.228 and Klebsiella_sp_M5al__.RAST.CDS.4137 and Klebsiella_sp_M5al__.RAST.CDS.360 and Klebsiella_sp_M5al__.RAST.CDS.1332 and Klebsiella_sp_M5al__.RAST.CDS.4872 and unknown gene and Klebsiella_sp_M5al__.RAST.CDS.4882 and Klebsiella_sp_M5al__.RAST.CDS.150 and unknown genes and Klebsiella_sp_M5al__.RAST.CDS.2343 and Klebsiella_sp_M5al__.RAST.CDS.1 and unknown gene and Klebsiella_sp_M5al__.RAST.CDS.3998 and unknown gene and Klebsiella_sp_M5al__.RAST.CDS.1030 and Klebsiella_sp_M5al__.RAST.CDS.3 and Klebsiella_sp_M5al__.RAST.CDS.4 and unknown gene and Klebsiella_sp_M5al__.RAST.CDS.2180 and Klebsiella_sp_M5al__.RAST.CDS.1579 | -
Protein biosynthesis | → Protein biosynthesis | cytoplasm | - | Klebsiella_sp_M5al__.RAST.CDS.5158 and Klebsiella_sp_M5al__.RAST.CDS.3432 and Klebsiella_sp_M5al__.RAST.CDS.5144 and Klebsiella_sp_M5al__.RAST.CDS.5153 and Klebsiella_sp_M5al__.RAST.CDS.5160 and Klebsiella_sp_M5al__.RAST.CDS.837 and Klebsiella_sp_M5al__.RAST.CDS.5142 and unknown gene and Klebsiella_sp_M5al__.RAST.CDS.5168 and Klebsiella_sp_M5al__.RAST.CDS.4225 and unknown gene and Klebsiella_sp_M5al__.RAST.CDS.5040 and Klebsiella_sp_M5al__.RAST.CDS.3437 and (Klebsiella_sp_M5al__.RAST.CDS.1316 or Klebsiella_sp_M5al__.RAST.CDS.5139) and unknown gene and Klebsiella_sp_M5al__.RAST.CDS.2170 and Klebsiella_sp_M5al__.RAST.CDS.3641 and Klebsiella_sp_M5al__.RAST.CDS.5157 and Klebsiella_sp_M5al__.RAST.CDS.5143 and Klebsiella_sp_M5al__.RAST.CDS.5138 and Klebsiella_sp_M5al__.RAST.CDS.3649 and Klebsiella_sp_M5al__.RAST.CDS.273 and unknown gene and Klebsiella_sp_M5al__.RAST.CDS.3433 and Klebsiella_sp_M5al__.RAST.CDS.5161 and Klebsiella_sp_M5al__.RAST.CDS.4305 and Klebsiella_sp_M5al__.RAST.CDS.1014 and Klebsiella_sp_M5al__.RAST.CDS.5134 and Klebsiella_sp_M5al__.RAST.CDS.5149 and Klebsiella_sp_M5al__.RAST.CDS.5467 and Klebsiella_sp_M5al__.RAST.CDS.5466 and Klebsiella_sp_M5al__.RAST.CDS.5147 and Klebsiella_sp_M5al__.RAST.CDS.5152 and Klebsiella_sp_M5al__.RAST.CDS.271 and Klebsiella_sp_M5al__.RAST.CDS.5127 and Klebsiella_sp_M5al__.RAST.CDS.1889 and Klebsiella_sp_M5al__.RAST.CDS.5150 and unknown gene and Klebsiella_sp_M5al__.RAST.CDS.5145 and Klebsiella_sp_M5al__.RAST.CDS.5021 and Klebsiella_sp_M5al__.RAST.CDS.3285 and Klebsiella_sp_M5al__.RAST.CDS.5395 and unknown gene and Klebsiella_sp_M5al__.RAST.CDS.5136 and Klebsiella_sp_M5al__.RAST.CDS.4431 and Klebsiella_sp_M5al__.RAST.CDS.1581 and Klebsiella_sp_M5al__.RAST.CDS.3435 and Klebsiella_sp_M5al__.RAST.CDS.5156 and Klebsiella_sp_M5al__.RAST.CDS.4130 and (Klebsiella_sp_M5al__.RAST.CDS.4766 or Klebsiella_sp_M5al__.RAST.CDS.1408) and Klebsiella_sp_M5al__.RAST.CDS.3895 and Klebsiella_sp_M5al__.RAST.CDS.4915 and (Klebsiella_sp_M5al__.RAST.CDS.5201 or Klebsiella_sp_M5al__.RAST.CDS.673) and Klebsiella_sp_M5al__.RAST.CDS.5396 and (Klebsiella_sp_M5al__.RAST.CDS.1315 or Klebsiella_sp_M5al__.RAST.CDS.151) and Klebsiella_sp_M5al__.RAST.CDS.5039 and Klebsiella_sp_M5al__.RAST.CDS.272 and unknown gene and Klebsiella_sp_M5al__.RAST.CDS.1929 and Klebsiella_sp_M5al__.RAST.CDS.501 and Klebsiella_sp_M5al__.RAST.CDS.3434 and Klebsiella_sp_M5al__.RAST.CDS.5148 and Klebsiella_sp_M5al__.RAST.CDS.1388 and Klebsiella_sp_M5al__.RAST.CDS.5167 and Klebsiella_sp_M5al__.RAST.CDS.498 and Klebsiella_sp_M5al__.RAST.CDS.5154 and Klebsiella_sp_M5al__.RAST.CDS.1034 and Klebsiella_sp_M5al__.RAST.CDS.500 and Klebsiella_sp_M5al__.RAST.CDS.5070 and Klebsiella_sp_M5al__.RAST.CDS.5155 and Klebsiella_sp_M5al__.RAST.CDS.5151 and Klebsiella_sp_M5al__.RAST.CDS.575 and Klebsiella_sp_M5al__.RAST.CDS.4308 and Klebsiella_sp_M5al__.RAST.CDS.5159 and Klebsiella_sp_M5al__.RAST.CDS.5141 and Klebsiella_sp_M5al__.RAST.CDS.5069 and Klebsiella_sp_M5al__.RAST.CDS.5146 | -
RNA transcription | → RNA transcription | cytoplasm | - | Klebsiella_sp_M5al__.RAST.CDS.275 and unknown gene and Klebsiella_sp_M5al__.RAST.CDS.4306 and unknown genes and Klebsiella_sp_M5al__.RAST.CDS.4271 and Klebsiella_sp_M5al__.RAST.CDS.4902 and Klebsiella_sp_M5al__.RAST.CDS.5 and Klebsiella_sp_M5al__.RAST.CDS.5135 and Klebsiella_sp_M5al__.RAST.CDS.4917 and Klebsiella_sp_M5al__.RAST.CDS.274 and unknown gene and Klebsiella_sp_M5al__.RAST.CDS.5025 | -
Boundary reactions, cytoplasm, leaves the system: 4-Hydroxy-benzyl alcohol; 5-deoxyribose; 5-Methylthio-D-ribose; Hydroquinone.
Boundary reactions, cytoplasm, both ways: 4,5-dihydroxy-2,3-pentanedione; Produced biomass.
Boundary reactions, extracellular, both ways: (S)-propane-1,2-diol; 1,5-Diaminopentane; meso-2,6-Diaminoheptanedioate; 2-Hydroxyphenylacetate; (3,4-dihydroxyphenyl)acetate; 3-Hydroxyphenylacetate; Malonate; L-cysteate(1-); Acetate; Acetaldehyde; N-acetyl-D-glucosamine; Adenosine; Adenosylcobalamin; 2-Oxoglutarate; D-alanine; L-alanine; L-alanyl-L-aspartate; L-alanyl-L-glutamine; L-alanyl-L-glutamate; L-alanylglycine; L-alanyl-L-histidine; L-alanyl-L-leucine; L-alanyl-L-threonine; Allantoin; L-arabinose; Arbutin; L-arginine; arsenite; arsenate; L-aspartate; butanesulfonate; calcium(2+); Cob(I)alamin; Cob(II)alamin; Cadmium; cellobiose; L-cysteinylglycine; Choline; Citrate; Chloride; Carbon dioxide; Co2+; cytosine; Cu2+; Cytidine; 2-deoxyadenosine; Deoxycytidine; Deoxyguanosine; 2,3-dihydroxicinnamic acid; 3-(2,3-Dihydroxyphenyl)propanoate; Diacetyl; Deoxyinosine; 2-deoxy-D-ribose; Deoxyuridine; Ethanolamine; ethanesulfonate; Ethanol; Fe2+; Fe3+; Ferrichrome; Formate; D-Fructose; L-Fucose 1-phosphate; L-fucose; Fumarate; D-Glucose 6-phosphate; D-Galactose; D-Galactarate; D-Galactonate; galactitol; D-Galacturonate; D-Glucosamine; glycolaldehyde; D-glucose; D-gluconate; D-glucarate(2-); D-glucuronate; L-glutamine; L-glutamate; Glycine; Glycyl-L-asparagine; Glycyl-L-aspartate; glycine betaine; Glycerol; Glycerol 3-phosphate; Gly-Cys; Glycyl-L-glutamine; Glycyl-L-glutamate; Glycylleucine; Glycyl-L-methionine; Glycylphenylalanine; Glycylproline; Glycyl-L-tyrosine; Guanosine; proton; Water; Hexadecanoate (n-C16:0); hexanesulfonate; Hg2+; L-histidine; Hypoxanthine; L-isoleucine; Indole; myo-inositol; Inosine; Isethionic acid; potassium; D-lactate; L-lactate; Lactose; L-leucine; L-lysine; L-malate; Maltose; Maltohexaose; maltotriose; D-Mannose; D-Mannose 6-phosphate; mannotriose (beta-1,4); Melibiose; D-Methionine; L-methionine; L-methionyl-L-alanine; L-methionine-R-sulfoxide; L-Methionine Sulfoxide; magnesium; Mn2+; D-Mannitol; 3-(n-Morpholino)Propanesulfonic Acid; methanesulfonate; Sodium; Ammonium; nickel; NMN; Nitrite; Nitrate; O2; octadecanoate (n-C18:0); Ornithine; oxalate(2-); Lead; L-phenylalanine; Protoheme; hydrogenphosphate; (R)-Pantothenate; Diphosphate; Phenylpropanoate; L-proline; Putrescine; Raffinose.
Boundary reactions, extracellular, both ways: D-ribose; L-Rhamnose; Salicin; D-glucitol; D-serine; L-serine; Siroheme; sulfate; Spermidine; Stachyose; Succinate; Sucrose; sulfoacetate; Taurine; Thiamin; Thymidine; Trehalose; L-tryptophan; thiosulfate(2-); tetradecanoate (n-C14:0); L-tyrosine; uracil; Uridine; L-valine; Xanthine; xanthosine; aldehydo-D-xylose; Zinc.

Genes: Klebsiella_sp_M5al__.RAST.CDS.4916, Klebsiella_sp_M5al__.RAST.CDS.228, Klebsiella_sp_M5al__.RAST.CDS.4137, Klebsiella_sp_M5al__.RAST.CDS.360, Klebsiella_sp_M5al__.RAST.CDS.1332, Klebsiella_sp_M5al__.RAST.CDS.4872, Klebsiella_sp_M5al__.RAST.CDS.4882, Klebsiella_sp_M5al__.RAST.CDS.150, Klebsiella_sp_M5al__.RAST.CDS.2343, Klebsiella_sp_M5al__.RAST.CDS.1, Klebsiella_sp_M5al__.RAST.CDS.3998, Klebsiella_sp_M5al__.RAST.CDS.1030, Klebsiella_sp_M5al__.RAST.CDS.3, Klebsiella_sp_M5al__.RAST.CDS.4, Klebsiella_sp_M5al__.RAST.CDS.2180, Klebsiella_sp_M5al__.RAST.CDS.1579, Klebsiella_sp_M5al__.RAST.CDS.5158, Klebsiella_sp_M5al__.RAST.CDS.3432, Klebsiella_sp_M5al__.RAST.CDS.5144, Klebsiella_sp_M5al__.RAST.CDS.5153, Klebsiella_sp_M5al__.RAST.CDS.5160, Klebsiella_sp_M5al__.RAST.CDS.837, Klebsiella_sp_M5al__.RAST.CDS.5142, Klebsiella_sp_M5al__.RAST.CDS.5168, Klebsiella_sp_M5al__.RAST.CDS.4225, Klebsiella_sp_M5al__.RAST.CDS.5040, Klebsiella_sp_M5al__.RAST.CDS.3437, Klebsiella_sp_M5al__.RAST.CDS.1316, Klebsiella_sp_M5al__.RAST.CDS.5139, Klebsiella_sp_M5al__.RAST.CDS.2170, Klebsiella_sp_M5al__.RAST.CDS.3641, Klebsiella_sp_M5al__.RAST.CDS.5157, Klebsiella_sp_M5al__.RAST.CDS.5143, Klebsiella_sp_M5al__.RAST.CDS.5138, Klebsiella_sp_M5al__.RAST.CDS.3649, Klebsiella_sp_M5al__.RAST.CDS.273, Klebsiella_sp_M5al__.RAST.CDS.3433, Klebsiella_sp_M5al__.RAST.CDS.5161, Klebsiella_sp_M5al__.RAST.CDS.4305, Klebsiella_sp_M5al__.RAST.CDS.1014, Klebsiella_sp_M5al__.RAST.CDS.5134, Klebsiella_sp_M5al__.RAST.CDS.5149, Klebsiella_sp_M5al__.RAST.CDS.5467, Klebsiella_sp_M5al__.RAST.CDS.5466, Klebsiella_sp_M5al__.RAST.CDS.5147, Klebsiella_sp_M5al__.RAST.CDS.5152, Klebsiella_sp_M5al__.RAST.CDS.271, Klebsiella_sp_M5al__.RAST.CDS.5127, Klebsiella_sp_M5al__.RAST.CDS.1889, Klebsiella_sp_M5al__.RAST.CDS.5150, Klebsiella_sp_M5al__.RAST.CDS.5145, Klebsiella_sp_M5al__.RAST.CDS.5021, Klebsiella_sp_M5al__.RAST.CDS.3285, Klebsiella_sp_M5al__.RAST.CDS.5395, Klebsiella_sp_M5al__.RAST.CDS.5136, Klebsiella_sp_M5al__.RAST.CDS.4431, Klebsiella_sp_M5al__.RAST.CDS.1581, Klebsiella_sp_M5al__.RAST.CDS.3435, Klebsiella_sp_M5al__.RAST.CDS.5156, Klebsiella_sp_M5al__.RAST.CDS.4130, Klebsiella_sp_M5al__.RAST.CDS.4766, Klebsiella_sp_M5al__.RAST.CDS.1408, Klebsiella_sp_M5al__.RAST.CDS.3895, Klebsiella_sp_M5al__.RAST.CDS.4915, Klebsiella_sp_M5al__.RAST.CDS.5201, Klebsiella_sp_M5al__.RAST.CDS.673, Klebsiella_sp_M5al__.RAST.CDS.5396, Klebsiella_sp_M5al__.RAST.CDS.1315, Klebsiella_sp_M5al__.RAST.CDS.151, Klebsiella_sp_M5al__.RAST.CDS.5039, Klebsiella_sp_M5al__.RAST.CDS.272, Klebsiella_sp_M5al__.RAST.CDS.1929, Klebsiella_sp_M5al__.RAST.CDS.501, Klebsiella_sp_M5al__.RAST.CDS.3434, Klebsiella_sp_M5al__.RAST.CDS.5148, Klebsiella_sp_M5al__.RAST.CDS.1388, Klebsiella_sp_M5al__.RAST.CDS.5167, Klebsiella_sp_M5al__.RAST.CDS.498, Klebsiella_sp_M5al__.RAST.CDS.5154, Klebsiella_sp_M5al__.RAST.CDS.1034, Klebsiella_sp_M5al__.RAST.CDS.500, Klebsiella_sp_M5al__.RAST.CDS.5070, Klebsiella_sp_M5al__.RAST.CDS.5155, Klebsiella_sp_M5al__.RAST.CDS.5151, Klebsiella_sp_M5al__.RAST.CDS.575, Klebsiella_sp_M5al__.RAST.CDS.4308, Klebsiella_sp_M5al__.RAST.CDS.5159, Klebsiella_sp_M5al__.RAST.CDS.5141, Klebsiella_sp_M5al__.RAST.CDS.5069, Klebsiella_sp_M5al__.RAST.CDS.5146, Klebsiella_sp_M5al__.RAST.CDS.275, Klebsiella_sp_M5al__.RAST.CDS.4306, Klebsiella_sp_M5al__.RAST.CDS.4271, Klebsiella_sp_M5al__.RAST.CDS.4902, Klebsiella_sp_M5al__.RAST.CDS.5, Klebsiella_sp_M5al__.RAST.CDS.5135, Klebsiella_sp_M5al__.RAST.CDS.4917, Klebsiella_sp_M5al__.RAST.CDS.274, Klebsiella_sp_M5al__.RAST.CDS.5025

Subsystem: Exchange/demand reaction